Sulfur cycle - Dolichospermum flos-aquae
KEGG pathway dfs01320
Organism: Dolichospermum flos-aquae (Prokaryotes > Bacteria > Cyanobacteriota > Dolichospermum)
Genes are placed on KEGG's reference pathway by orthology. The organism may not use every step.
Class: Pathway map

Assimilatory sulfate reduction, sulfate => H2S (module M00176, partly present):
1. Sulfate => Adenylyl sulfate. ATP + Sulfate <=> Diphosphate + Adenylyl sulfate (R00529, EC 2.7.7.4). Catalysed by sulfate adenylyltransferase: sat (HGD76_07445).
2. Adenylyl sulfate => 3'-Phosphoadenylyl sulfate. Reaction R00509. No gene is listed for this step.
3. 3'-Phosphoadenylyl sulfate => Sulfite. Thioredoxin + 3'-Phosphoadenylyl sulfate <=> Thioredoxin disulfide + Sulfite + Adenosine 3',5'-bisphosphate (R02021, EC 1.8.4.8). Catalysed by phosphoadenosine phosphosulfate reductase: cysH (HGD76_22980).
4. Sulfite => Hydrogen sulfide. Hydrogen sulfide + 6 Oxidized ferredoxin + 3 H2O <=> Sulfite + 6 Reduced ferredoxin + 6 H+ (R00859, EC 1.8.7.1). Catalysed by sulfite reductase (ferredoxin): sir (HGD76_02045).

Further reactions:
* Hydrogen sulfide => L-Cysteine. O-Acetyl-L-serine + Hydrogen sulfide <=> L-Cysteine + Acetate (R00897, EC 2.5.1.47). Catalysed by cysteine synthase: HGD76_01095, cysK (HGD76_07250), cysK (HGD76_10100), HGD76_21885.

Modules complete in this genome:
* Cysteine biosynthesis, serine => cysteine (M00021)
